One subsystem of Lactobacillus plantarum strain FlyG10.1.5 (Tjmoutinho/Lactobacillus), a genome-scale metabolic model of Lactiplantibacillus plantarum: 5 reactions and 4 genes.
The model file names no subsystems; reactions are grouped by the subsystem or pathway that their identifiers have in BiGG, VMH, KEGG or MetaCyc, so a group may be only a fragment of its pathway.

1. beta-D-Galactosyl-1,4-beta-D-glucosylceramide galactohydrolase, EC 3.2.1.23
   H2O + LacCer ⇌ Galactose + Glucocerebroside  (cytosol)
   Genes: 1590_._607_._peg_._2144

2. beta-D-Galactosyl-1,4-beta-D-glucosylceramide galactohydrolase, EC 3.2.1.23
   H2O + LacCer ⇌ beta D-Galactose + Glucocerebroside  (cytosol)
   Genes: 1590_._607_._peg_._2144

3. Sphingomyelin cholinephosphohydrolase, EC 3.1.4.12
   H2O + Sphingomyelin ⇌ H+ + Ceramide + Phosphocholine  (cytosol)
   Genes: 1590_._607_._peg_._2079

4. Acylneuraminyl hydrolase, EC 3.2.1.18
   Neu5Ac + Cerebroside ⇌ H2O + GM4  (cytosol)
   Genes: 1590_._607_._peg_._395

5. CDPcholine:sphingosine cholinephosphotransferase, EC 2.7.8.10
   CDPcholine + Sphingoid ⇌ CMP + H+ + Sphingosyl-phosphocholine  (cytosol)
   Genes: 1590_._607_._peg_._1429

Genes: 1590_._607_._peg_._2144, 1590_._607_._peg_._2079, 1590_._607_._peg_._395, 1590_._607_._peg_._1429

Subsystem: Sphingolipid metabolism